One subsystem of Mada85 (Talon-Jost/SynCom), a genome-scale metabolic model of an organism or community that the file does not name: 10 reactions and 8 genes.

1. ATP:D-glucose 6-phosphotransferase, EC 2.7.1.1, 2.7.1.2
   D-Glucose + ATP => H+ + ADP + D-glucose-6-phosphate  (cytosol)
   Genes: gnl_DSMZ_unitig_0_quiver_consensus_1389024_1389956 or gnl_DSMZ_unitig_0_quiver_consensus_1389965_1390927 or gnl_DSMZ_unitig_0_quiver_consensus_1551657_1550896 or gnl_DSMZ_unitig_0_quiver_consensus_1924343_1925011

2. D-glucose-6-phosphate aldose-ketose-isomerase, EC 5.3.1.9
   D-glucose-6-phosphate <=> D-fructose-6-phosphate  (cytosol)

3. beta-D-Glucose 6-phosphate ketol-isomerase, EC 5.3.1.9
   beta-D-Glucose 6-phosphate <=> D-fructose-6-phosphate  (cytosol)

4. alpha-D-Glucose 6-phosphate ketol-isomerase, EC 5.3.1.9
   D-glucose-6-phosphate <=> beta-D-Glucose 6-phosphate  (cytosol)

5. ATP:beta-D-glucose 6-phosphotransferase, EC 2.7.1.1, 2.7.1.2
   beta-D-Glucose + ATP => H+ + ADP + beta-D-Glucose 6-phosphate  (cytosol)
   Genes: gnl_DSMZ_unitig_0_quiver_consensus_1389024_1389956 or gnl_DSMZ_unitig_0_quiver_consensus_1389965_1390927 or gnl_DSMZ_unitig_0_quiver_consensus_1551657_1550896 or gnl_DSMZ_unitig_0_quiver_consensus_1924343_1925011

6. N-Acetyl-D-glucosamine 1-phosphate 1,6-phosphomutase, EC 5.4.2.3, 2.7.5.2
   N-Acetyl-D-glucosamine 6-phosphate <=> N-Acetyl-D-glucosamine1-phosphate  (cytosol)
   Genes: gnl_DSMZ_unitig_0_quiver_consensus_593722_595068

7. UTP:N-acetyl-alpha-D-glucosamine-1-phosphate uridylyltransferase, EC 2.7.7.23
   UTP + N-Acetyl-D-glucosamine1-phosphate <=> PPi + UDP-N-acetylglucosamine  (cytosol)
   Genes: gnl_DSMZ_unitig_0_quiver_consensus_2597556_2596198

8. UDP-N-acetyl-D-glucosamine 4-epimerase, EC 5.1.3.2
   UDP-N-acetylglucosamine <=> UDP-N-acetyl-D-galactosamine  (cytosol)
   Genes: gnl_DSMZ_unitig_0_quiver_consensus_771695_770685 or gnl_DSMZ_unitig_0_quiver_consensus_807045_806146

9. ATP:alpha-D-glucose 6-phosphotransferase, EC 2.7.1.1, 2.7.1.2
   ATP + ALPHA-D-GLUCOSE => H+ + ADP + 6-O-phosphonato-alpha-D-glucopyranose  (cytosol)
   Genes: gnl_DSMZ_unitig_0_quiver_consensus_1389024_1389956 or gnl_DSMZ_unitig_0_quiver_consensus_1389965_1390927 or gnl_DSMZ_unitig_0_quiver_consensus_1551657_1550896 or gnl_DSMZ_unitig_0_quiver_consensus_1924343_1925011

10. alpha-D-Glucose 6-phosphate ketol-isomerase, EC 5.3.1.9
   6-O-phosphonato-alpha-D-glucopyranose <=> 6-O-phosphonato-beta-D-fructofuranose  (cytosol)

Genes: gnl_DSMZ_unitig_0_quiver_consensus_1389024_1389956, gnl_DSMZ_unitig_0_quiver_consensus_1389965_1390927, gnl_DSMZ_unitig_0_quiver_consensus_1551657_1550896, gnl_DSMZ_unitig_0_quiver_consensus_1924343_1925011, gnl_DSMZ_unitig_0_quiver_consensus_2597556_2596198, gnl_DSMZ_unitig_0_quiver_consensus_771695_770685, gnl_DSMZ_unitig_0_quiver_consensus_807045_806146, gnl_DSMZ_unitig_0_quiver_consensus_593722_595068

Subsystem: UDP-N-acetyl-D-galactosamine biosynthesis II